Exchange and demand reactions in Furfurilactobacillus rossiae DSM 15814
Subsystem of Lactobacillus rossiae DSM 15814 (Tjmoutinho/Lactobacillus), a genome-scale metabolic model of Furfurilactobacillus rossiae DSM 15814. It holds 106 reactions.

Boundary reactions, extracellular, both ways: H+; L-methionine R-oxide; Pb; Glycine; L-alanylglycine; ala-L-Thr-L; Putrescine; ala-L-glu-L; Salicin; Cd2+; GLUM; D-Fructose; H2O; L-Glutamate; Na+; Cu2+; D-Mannitol; Cys-Gly; GLCN; NH3; L-Arginine; Ornithine; Fe2+; Maltose; Glycerol; Gly-Met; Phosphate; L-Methionine; Choline sulfate; Zn2+; Choline; ala-L-asp-L; D-Glucose; Sucrose; Dulcose; Gly-Phe; D-Serine; GABA; L-Serine; Xylose; D-Methionine; N-Acetyl-D-glucosamine; Butyro-betaine; Gly-Cys; Ursin; XAN; Gly-Gln; Allantoin; Riboflavin; Amylotriose; Sorbitol; D-Alanine; Galactose; Cytosine; Mg; L-Malate; D-Mannose; Thiamin; Thyminose; L-Lysine; BET; Gly-Tyr; fe3; Mn2+; Co2+; ARSENOBETAINE; L-Methionine S-oxide; 2-Oxoglutarate; Hg2+; Ala-Leu; Aminoethanol; gly-asp-L; TRHL; D-Ribose; HYXN; crotonobetaine; gly-pro-L; Maltohexaose; Gly-Leu; O2; gly-glu-L; Ala-Gln; Uracil; L-Glutamine; met-L-ala-L; gly-asn-L; K+; LACT; Ala-His; CO2; Spermidine; L-Isoleucine; L-Valine; Folate; L-Tryptophan; Nicotinamide ribonucleotide; Cobinamide; ocdca; PAN; Cl-; Ca2+; Heme; 4-Hydroxybenzoate; Sulfate; Menaquinone 7.
Boundary reactions, cytosol, both ways: Biomass.